One subsystem of 208479.0 (lanl/friendlyNets), a genome-scale metabolic model of Enterocloster bolteae: 3 reactions and 4 genes.
The model file names no subsystems; reactions are grouped by the subsystem or pathway that their identifiers have in BiGG, VMH, KEGG or MetaCyc, so a group may be only a fragment of its pathway.

reaction | equation | compartment | EC | gene rule | PMID
alanine racemase | L-Alanine ⇌ D-Alanine | cytosol | 5.1.1.1 | UOX72296.1 or UOX68568.1 | -
D-Alanine:2-oxoglutarate aminotransferase | D-Alanine + 2-Oxoglutarate ⇌ D-Glutamate + Pyruvate | cytosol | 2.6.1.21 | UOX70646.1 | -
D-AlanineD-Alanine ligase (ADP-forming) | ATP + 2 D-Alanine → ADP + Phosphate + H+ + Ala-Ala | cytosol | 6.3.2.4 | UOX68781.1 | -

Subsystem: D-Alanine metabolism